A KEGG organism pathway
Organism: Azoarcus sp. DD4 (Prokaryotes > Bacteria > Betaproteobacteria > Azoarcus) (part 2 of 3)
The steps and any description are KEGG's general ones. This genome's genes are matched to them by orthology.

Further reactions
- Oxalosuccinate <=> 2-Oxoglutarate. Oxalosuccinate <=> 2-Oxoglutarate + CO2 (R00268, EC 1.1.1.42). Catalysed by isocitrate dehydrogenase: CJ010_06895, CJ010_06900.
- 2-Oxoglutarate <=> L-Glutamate. L-Glutamate + NADP+ + H2O <=> 2-Oxoglutarate + Ammonia + NADPH + H+ (R00248, EC 1.4.1.13). Catalysed by glutamate synthase (NADPH) large chain: CJ010_22305; glutamate synthase (NADPH) small chain: gltD (CJ010_22300).
- 5-Oxopentanoate <=> Glutarate. 5-Oxopentanoate + NAD+ + H2O <=> Glutarate + NADH + H+ (R02401, EC 1.2.1.20). Catalysed by succinate-semialdehyde dehydrogenase / glutarate-semialdehyde dehydrogenase: gabD (CJ010_01430), gabD (CJ010_12565), CJ010_16515, CJ010_16520, gabD (CJ010_16630).
- Glutarate <=> Glutaryl-CoA. Glutarate + Succinyl-CoA <=> Glutaryl-CoA + Succinate (R13035, EC 2.8.3.-). Catalysed by glutaryl-CoA transferase: CJ010_12580.
- Glutaryl-CoA <=> Crotonoyl-CoA. Glutaryl-CoA + Electron-transferring flavoprotein <=> Crotonoyl-CoA + Reduced electron-transferring flavoprotein + CO2 (R02488, EC 1.3.8.6). Catalysed by glutaryl-CoA dehydrogenase: CJ010_12585, CJ010_12620.
- L-2-Aminoadipate 6-semialdehyde <=> L-2-Aminoadipate (R13037). Catalysed by L-aminoadipate-semialdehyde dehydrogenase: CJ010_13505.
- p-Tolualdehyde <=> Toluate. p-Tolualdehyde + NADP+ + H2O <=> Toluate + NADPH + H+ (R05289, EC 1.2.1.28). Catalysed by benzaldehyde dehydrogenase (NAD): CJ010_15400.
- 2-Methylbenzaldehyde <=> o-Toluate. 2-Methylbenzaldehyde + NADP+ + H2O <=> o-Toluate + NADPH + H+ (R05663, EC 1.2.1.28). Catalysed by benzaldehyde dehydrogenase (NAD): CJ010_15400.
- 3-Methylbenzaldehyde <=> m-Methylbenzoate. 3-Methylbenzaldehyde + NADP+ + H2O <=> m-Methylbenzoate + NADPH + H+ (R05664, EC 1.2.1.28). Catalysed by benzaldehyde dehydrogenase (NAD): CJ010_15400.
- Benzoate <=> (1R,6S)-1,6-Dihydroxycyclohexa-2,4-diene-1-carboxylate. Benzoate + NADH + H+ + Oxygen <=> (1R,6S)-1,6-Dihydroxycyclohexa-2,4-diene-1-carboxylate + NAD+ (R05621, EC 1.14.12.10). Catalysed by benzoate/toluate 1,2-dioxygenase reductase component: CJ010_12775.
- Toluate <=> cis-1,2-Dihydroxy-4-methylcyclohexa-3,5-diene-1-carboxylate. Toluate + Oxygen + NADH + H+ <=> cis-1,2-Dihydroxy-4-methylcyclohexa-3,5-diene-1-carboxylate + NAD+ (R05290, EC 1.14.12.-). Catalysed by benzoate/toluate 1,2-dioxygenase reductase component: CJ010_12775.
- o-Toluate <=> 1,2-Dihydroxy-6-methylcyclohexa-3,5-dienecarboxylate. o-Toluate + Oxygen + NADH + H+ <=> 1,2-Dihydroxy-6-methylcyclohexa-3,5-dienecarboxylate + NAD+ (R05428, EC 1.14.12.-). Catalysed by benzoate/toluate 1,2-dioxygenase reductase component: CJ010_12775.
- m-Methylbenzoate <=> 1,6-Dihydroxy-5-methylcyclohexa-2,4-dienecarboxylate. m-Methylbenzoate + NADH + Oxygen + H+ <=> 1,6-Dihydroxy-5-methylcyclohexa-2,4-dienecarboxylate + NAD+ (R05665, EC 1.14.12.-). Catalysed by benzoate/toluate 1,2-dioxygenase reductase component: CJ010_12775.
- Acetate <=> Acetyl-CoA. ATP + Acetate + CoA <=> AMP + Diphosphate + Acetyl-CoA (R00235, EC 6.2.1.1). Catalysed by acetyl-CoA synthetase: CJ010_08210, CJ010_10920, acs (CJ010_15125).
- CO2 <=> CO. CO + H2O + 2 Oxidized ferredoxin <=> CO2 + 2 Reduced ferredoxin + 2 H+ (R07157, EC 1.2.7.4). Catalysed by anaerobic carbon-monoxide dehydrogenase iron sulfur subunit: CJ010_18315.
- 10-Formyltetrahydrofolate <=> 5,10-Methenyltetrahydrofolate. 5,10-Methenyltetrahydrofolate + H2O <=> 10-Formyltetrahydrofolate + H+ (R01655, EC 3.5.4.9). Catalysed by methylenetetrahydrofolate dehydrogenase (NADP+) / methenyltetrahydrofolate cyclohydrolase: CJ010_08605.
- 5,10-Methenyltetrahydrofolate <=> 5,10-Methylenetetrahydrofolate. 5,10-Methylenetetrahydrofolate + NADP+ <=> 5,10-Methenyltetrahydrofolate + NADPH (R01220, EC 1.5.1.5). Catalysed by methylenetetrahydrofolate dehydrogenase (NADP+) / methenyltetrahydrofolate cyclohydrolase: CJ010_08605.
- 5,10-Methylenetetrahydrofolate <=> 5-Methyltetrahydrofolate. 5-Methyltetrahydrofolate + NAD+ <=> 5,10-Methylenetetrahydrofolate + NADH + H+ (R07168, EC 1.5.1.54). Catalysed by methylenetetrahydrofolate reductase (NADH): metF (CJ010_03795).
- Naphthalene <=> cis-1,2-Dihydronaphthalene-1,2-diol. Naphthalene + Oxygen + NADH + H+ <=> cis-1,2-Dihydronaphthalene-1,2-diol + NAD+ (R02968, EC 1.14.12.12). Catalysed by naphthalene 1,2-dioxygenase ferredoxin component: CJ010_15875; naphthalene 1,2-dioxygenase ferredoxin reductase component: CJ010_15890.
- (2R)-3-Sulfolactate <=> 3-Sulfopyruvate. (2R)-3-Sulfolactate + NAD+ <=> 3-Sulfopyruvate + NADH + H+ (R07136, EC 1.1.1.37). Catalysed by malate dehydrogenase: CJ010_09495.
- D-Glyceraldehyde <=> D-Glycerate. D-Glyceraldehyde + H2O + Oxidized ferredoxin <=> D-Glycerate + H+ + Reduced ferredoxin (R08571, EC 1.2.7.5). Catalysed by aldehyde:ferredoxin oxidoreductase: CJ010_18310.
- L-Aspartate <=> 4-Phospho-L-aspartate. ATP + L-Aspartate <=> ADP + 4-Phospho-L-aspartate (R00480, EC 2.7.2.4). Catalysed by aspartate kinase: CJ010_19255.
- 4-Phospho-L-aspartate <=> L-Aspartate 4-semialdehyde. L-Aspartate 4-semialdehyde + Orthophosphate + NADP+ <=> 4-Phospho-L-aspartate + NADPH + H+ (R02291, EC 1.2.1.11). Catalysed by aspartate-semialdehyde dehydrogenase: asd (CJ010_06310).
- 3-Oxopropanoate <=> Acetyl-CoA. 3-Oxopropanoate + CoA + NAD+ <=> Acetyl-CoA + CO2 + NADH + H+ (R00705, EC 1.2.1.18, 1.2.1.27). Catalysed by malonate-semialdehyde dehydrogenase (acetylating) / methylmalonate-semialdehyde dehydrogenase: mmsA (CJ010_13390).
- 3-Oxopropanoate <=> Acetyl-CoA. 3-Oxopropanoate + CoA + NADP+ <=> Acetyl-CoA + CO2 + NADPH + H+ (R00706, EC 1.2.1.18). Catalysed by malonate-semialdehyde dehydrogenase (acetylating) / methylmalonate-semialdehyde dehydrogenase: mmsA.
- D-Fructose 6-phosphate <=> D-Fructose 1,6-bisphosphate. ATP + D-Fructose 6-phosphate <=> ADP + D-Fructose 1,6-bisphosphate (R00756, EC 2.7.1.11). Catalysed by ATP-dependent phosphofructokinase / diphosphate-dependent phosphofructokinase: CJ010_09115.
- (S)-Malate <=> Pyruvate + CO2. (S)-Malate + NADP+ <=> Pyruvate + CO2 + NADPH + H+ (R00216, EC 1.1.1.40). Catalysed by malate dehydrogenase (oxaloacetate-decarboxylating)(NADP+): CJ010_05005, CJ010_19770.
- Phthalate <=> cis-4,5-Dihydroxycyclohexa-1(6),2-diene-1,2-dicarboxylate. Phthalate + Oxygen + NADH + H+ <=> cis-4,5-Dihydroxycyclohexa-1(6),2-diene-1,2-dicarboxylate + NAD+ (R03630, EC 1.14.12.7). Catalysed by phthalate 4,5-dioxygenase: CJ010_07345.
- Ammonia <=> Hydroxylamine. Ammonia + Oxygen + Ubiquinol <=> Hydroxylamine + H2O + Ubiquinone (R00148, EC 1.14.99.39). Catalysed by methane/ammonia monooxygenase subunit B: CJ010_10960; methane/ammonia monooxygenase subunit C: CJ010_10950.
- Methane <=> Methanol. Methane + Hydroquinone + Oxygen <=> Methanol + Quinone + H2O (R09518, EC 1.14.18.3). Catalysed by methane monooxygenase subunit A: CJ010_10955; methane/ammonia monooxygenase subunit B: CJ010_10960; methane/ammonia monooxygenase subunit C: CJ010_10950.
- Thiosulfate <=> Tetrathionate. 2 Thiosulfate + 2 Ferricytochrome c <=> Tetrathionate + 2 Ferrocytochrome c (R00029, EC 1.8.2.2). Catalysed by thiosulfate dehydrogenase: CJ010_16935.
- Thiosulfate <=> Sulfate. Thiosulfate + 5 H2O + 8 Ferricytochrome c <=> 2 Sulfate + 8 Ferrocytochrome c + 10 H+ (R10151). Catalysed by L-cysteine S-thiosulfotransferase: soxA (CJ010_06875); L-cysteine S-thiosulfotransferase: soxX (CJ010_06880); S-sulfosulfanyl-L-cysteine sulfohydrolase: soxB (CJ010_06885); sulfane dehydrogenase subunit SoxC: soxC (CJ010_06855); sulfur-oxidizing protein SoxY: soxY (CJ010_06865), CJ010_18565; sulfur-oxidizing protein SoxZ: soxZ (CJ010_06870); S-disulfanyl-L-cysteine oxidoreductase SoxD: CJ010_06860.
- Anthranilate <=> Catechol. Anthranilate + Oxygen + NADH + H+ <=> Catechol + Ammonia + CO2 + NAD+ (R00823, EC 1.14.12.1). Catalysed by anthranilate 1,2-dioxygenase large subunit: CJ010_02320; anthranilate 1,2-dioxygenase small subunit: CJ010_02325; anthranilate 1,2-dioxygenase ferredoxin component: CJ010_02330.
- Anthranilate <=> Catechol. Anthranilate + Oxygen + NADPH + H+ <=> Catechol + Ammonia + CO2 + NADP+ (R00825, EC 1.14.12.1). Catalysed by anthranilate 1,2-dioxygenase large subunit: CJ010_02320; anthranilate 1,2-dioxygenase small subunit: CJ010_02325; anthranilate 1,2-dioxygenase ferredoxin component: CJ010_02330.
- Hydrogen sulfide <=> Sulfur. Hydrogen sulfide + 2 Ferricytochrome c <=> Sulfur + 2 Ferrocytochrome c + 2 H+ (R09499, EC 1.8.2.3). Catalysed by sulfide dehydrogenase [flavocytochrome c] flavoprotein chain: CJ010_06845; cytochrome subunit of sulfide dehydrogenase: CJ010_06850.
- (Z)-But-2-ene-1,2,3-tricarboxylate <=> (2S,3R)-3-Hydroxybutane-1,2,3-tricarboxylate. (2S,3R)-3-Hydroxybutane-1,2,3-tricarboxylate <=> (Z)-But-2-ene-1,2,3-tricarboxylate + H2O (R04425, EC 4.2.1.99). Catalysed by aconitate hydratase 2 / 2-methylisocitrate dehydratase: acnB; aconitate hydratase A / 2-methylisocitrate dehydratase: acnA.
- Acetaldehyde <=> Acetate. Acetaldehyde + NAD+ + H2O <=> Acetate + NADH + H+ (R00710, EC 1.2.1.3). Catalysed by aldehyde dehydrogenase (NAD+): CJ010_01395, CJ010_17830.
- Acetaldehyde <=> Acetate. Acetaldehyde + NADP+ + H2O <=> Acetate + NADPH + H+ (R00711, EC 1.2.1.-). Catalysed by aldehyde dehydrogenase: CJ010_18355.
- Acetylene <=> Ethylene. Acetylene + Reduced ferredoxin + 2 H+ + ATP + H2O <=> Ethylene + Oxidized ferredoxin + ADP + Orthophosphate (R05496, EC 1.18.6.1). Catalysed by nitrogenase molybdenum-iron protein alpha chain: nifD (CJ010_03565); nitrogenase iron protein NifH: nifH (CJ010_03560); nitrogenase molybdenum-iron protein beta chain: nifK (CJ010_03570).
- Glycolate <=> Glyoxylate. Glycolate + Oxygen <=> Glyoxylate + Hydrogen peroxide (R00475, EC 1.1.3.15). Catalysed by glycolate dehydrogenase FAD-linked subunit: CJ010_06040; glycolate dehydrogenase FAD-binding subunit: CJ010_06045; glycolate dehydrogenase iron-sulfur subunit: CJ010_06050.
- Glycolate <=> Glyoxylate. Glycolate + Acceptor <=> Glyoxylate + Reduced acceptor (R00476, EC 1.1.99.14). Catalysed by glycolate dehydrogenase FAD-linked subunit: CJ010_06040; glycolate dehydrogenase FAD-binding subunit: CJ010_06045; glycolate dehydrogenase iron-sulfur subunit: CJ010_06050.
- Glycolate <=> Glyoxylate. Glycolate + NAD+ <=> Glyoxylate + NADH + H+ (R00717, EC 1.1.1.29). Catalysed by glycerate dehydrogenase: CJ010_05035.
- Succinate + 2-Hydroxy-2,4-pentadienoate <=> 2-Hydroxy-6-oxonona-2,4-diene-1,9-dioate. 2-Hydroxy-2,4-pentadienoate + Succinate <=> 2-Hydroxy-6-oxonona-2,4-diene-1,9-dioate + H2O (R02603, EC 3.7.1.14). Catalysed by 2-hydroxy-6-oxonona-2,4-dienedioate hydrolase: CJ010_12855.
- Succinate <=> Succinyl-CoA. Succinyl-CoA + Acetate <=> Acetyl-CoA + Succinate (R10343, EC 2.8.3.18). Catalysed by succinyl-CoA:acetate CoA-transferase: CJ010_20230.
- Fumarate + Acetoacetate <=> 4-Fumarylacetoacetate. Acetoacetate + Fumarate <=> 4-Fumarylacetoacetate + H2O (R01364, EC 3.7.1.2). Catalysed by fumarylacetoacetate (FAA) hydrolase: CJ010_22515.
- (S)-Malate <=> Glyoxylate. (S)-Malate + CoA <=> Acetyl-CoA + H2O + Glyoxylate (R00472, EC 2.3.3.9). Catalysed by malate synthase: CJ010_06980.
- Pyruvate <=> Phosphoenolpyruvate. ATP + Pyruvate <=> ADP + Phosphoenolpyruvate (R00200, EC 2.7.1.40). Catalysed by pyruvate kinase: pyk (CJ010_07010), pyk (CJ010_11985), pyk (CJ010_17800).
- Pyruvate <=> Acetyl-CoA. Pyruvate + CoA + NAD+ <=> Acetyl-CoA + CO2 + NADH + H+ (R00209, EC 1.2.1.104). Catalysed by pyruvate dehydrogenase E1 component subunit alpha: pdhA (CJ010_08215); pyruvate dehydrogenase E1 component subunit beta: CJ010_08220; pyruvate dehydrogenase E1 component: aceE (CJ010_04215), aceE (CJ010_08585); dihydrolipoyl dehydrogenase: lpdA (CJ010_08575), lpdA (CJ010_09545); pyruvate dehydrogenase E2 component (dihydrolipoyllysine-residue acetyltransferase): CJ010_04210, CJ010_08225, aceF (CJ010_08580).
- Pyruvate + Succinate semialdehyde <=> 2,4-Dihydroxyhept-2-enedioate. Succinate semialdehyde + Pyruvate <=> 2,4-Dihydroxyhept-2-enedioate (R01647, EC 4.1.2.52). Catalysed by 4-hydroxy-2-oxoheptanedioate aldolase: hpaI (CJ010_16635).
- Succinate semialdehyde <=> Succinate. Succinate semialdehyde + NAD+ + H2O <=> Succinate + NADH + H+ (R00713, EC 1.2.1.16). Catalysed by succinate-semialdehyde dehydrogenase / glutarate-semialdehyde dehydrogenase: gabD, CJ010_16515, CJ010_16520.
- Succinate semialdehyde <=> Succinate. Succinate semialdehyde + NADP+ + H2O <=> Succinate + NADPH + H+ (R00714, EC 1.2.1.16, 1.2.1.79). Catalysed by succinate-semialdehyde dehydrogenase / glutarate-semialdehyde dehydrogenase: gabD, CJ010_16515, CJ010_16520.
- (S)-3-Hydroxybutanoyl-CoA <=> Acetoacetyl-CoA. (S)-3-Hydroxybutanoyl-CoA + NADP+ <=> Acetoacetyl-CoA + NADPH + H+ (R01976, EC 1.1.1.157). Catalysed by 3-hydroxybutyryl-CoA dehydrogenase: paaC, CJ010_06240, CJ010_11025, CJ010_14280.
- Oxaloacetate <=> Phosphoenolpyruvate. GTP + Oxaloacetate <=> GDP + Phosphoenolpyruvate + CO2 (R00431, EC 4.1.1.32). Catalysed by phosphoenolpyruvate carboxykinase (GTP): CJ010_05000.
- Oxaloacetate <=> Phosphoenolpyruvate. ITP + Oxaloacetate <=> IDP + Phosphoenolpyruvate + CO2 (R00726, EC 4.1.1.32). Catalysed by phosphoenolpyruvate carboxykinase (GTP): CJ010_05000.
- L-Glutamate <=> L-Glutamine. 2 L-Glutamate + NADP+ <=> L-Glutamine + 2-Oxoglutarate + NADPH + H+ (R00114, EC 1.4.1.13). Catalysed by glutamate synthase (NADPH) large chain: CJ010_22305; glutamate synthase (NADPH) small chain: gltD.
- 2-Oxoglutarate <=> Succinyl-CoA. 2-Oxoglutarate + CoA + NAD+ <=> Succinyl-CoA + CO2 + NADH + H+ (R08549, EC 1.2.1.105). Catalysed by 2-oxoglutarate dehydrogenase E1 component: CJ010_09535; dihydrolipoyl dehydrogenase: lpdA; 2-oxoglutarate dehydrogenase E2 component (dihydrolipoamide succinyltransferase): CJ010_09540.
- L-Glutamate <=> L-Glutamyl-tRNA(Glu). tRNA(Glu) + L-Glutamate + ATP <=> L-Glutamyl-tRNA(Glu) + Diphosphate + AMP (R05578, EC 6.1.1.17). Catalysed by glutamyl-tRNA synthetase: CJ010_09140.
- L-Glutamyl-tRNA(Glu) <=> (S)-4-Amino-5-oxopentanoate. L-Glutamyl-tRNA(Glu) + NADPH + H+ <=> (S)-4-Amino-5-oxopentanoate + tRNA(Glu) + NADP+ (R04109, EC 1.2.1.70). Catalysed by glutamyl-tRNA reductase: CJ010_05945.
- (S)-4-Amino-5-oxopentanoate <=> 5-Aminolevulinate. 5-Aminolevulinate <=> (S)-4-Amino-5-oxopentanoate (R02272, EC 5.4.3.8). Catalysed by glutamate-1-semialdehyde 2,1-aminomutase: hemL (CJ010_21000).
- 5-Aminolevulinate <=> Porphobilinogen. 2 5-Aminolevulinate <=> Porphobilinogen + 2 H2O (R00036, EC 4.2.1.24). Catalysed by porphobilinogen synthase: CJ010_17695.
- Porphobilinogen <=> Hydroxymethylbilane. 4 Porphobilinogen + H2O <=> Hydroxymethylbilane + 4 Ammonia (R00084, EC 2.5.1.61). Catalysed by hydroxymethylbilane synthase: CJ010_06015.
- Hydroxymethylbilane <=> Uroporphyrinogen III. Hydroxymethylbilane <=> Uroporphyrinogen III + H2O (R03165, EC 4.2.1.75). Catalysed by uroporphyrinogen-III synthase: CJ010_06020.
- Uroporphyrinogen III <=> Precorrin 2. 2 S-Adenosyl-L-methionine + Uroporphyrinogen III <=> 2 S-Adenosyl-L-homocysteine + Precorrin 2 (R03194, EC 2.1.1.107). Catalysed by uroporphyrin-III C-methyltransferase: cobA (CJ010_05660), cobA (CJ010_21520); uroporphyrin-III C-methyltransferase: CJ010_06025.
- Isocitrate <=> Glyoxylate. Isocitrate <=> Succinate + Glyoxylate (R00479, EC 4.1.3.1). Catalysed by isocitrate/methylisocitrate lyase: CJ010_06720.
- 3-Phospho-D-glycerate <=> 3-Phosphonooxypyruvate. 3-Phospho-D-glycerate + NAD+ <=> 3-Phosphonooxypyruvate + NADH + H+ (R01513, EC 1.1.1.95). Catalysed by D-3-phosphoglycerate dehydrogenase / 2-oxoglutarate reductase: CJ010_16490.
- D-Glyceraldehyde 3-phosphate <=> 3-Phospho-D-glycerate. D-Glyceraldehyde 3-phosphate + NADP+ + H2O <=> 3-Phospho-D-glycerate + NADPH + H+ (R01058, EC 1.2.1.9). Catalysed by glyceraldehyde-3-phosphate dehydrogenase (NADP+): CJ010_11980.
- D-Fructose 6-phosphate <=> D-Fructose 1,6-bisphosphate. Diphosphate + D-Fructose 6-phosphate <=> Orthophosphate + D-Fructose 1,6-bisphosphate (R00764, EC 2.7.1.90). Catalysed by ATP-dependent phosphofructokinase / diphosphate-dependent phosphofructokinase: CJ010_09115.
- D-Ribose 5-phosphate <=> 5-Phospho-alpha-D-ribose 1-diphosphate. ATP + D-Ribose 5-phosphate <=> AMP + 5-Phospho-alpha-D-ribose 1-diphosphate (R01049, EC 2.7.6.1). Catalysed by ribose-phosphate pyrophosphokinase: CJ010_04675.
- D-Lysine <=> 6-Amino-2-oxohexanoate. D-Lysine + 2-Oxo acid <=> 6-Amino-2-oxohexanoate + D-Amino acid (R02851, EC 2.6.1.21). Catalysed by D-alanine transaminase: CJ010_01200.
- L-Serine <=> O-Acetyl-L-serine. L-Serine + Acetyl-CoA <=> O-Acetyl-L-serine + CoA (R00586, EC 2.3.1.30). Catalysed by serine O-acetyltransferase: cysE (CJ010_03620), CJ010_11355, cysE (CJ010_13110).
- Hydrogen sulfide + O-Acetyl-L-serine <=> Acetate + L-Cysteine. O-Acetyl-L-serine + Hydrogen sulfide <=> L-Cysteine + Acetate (R00897, EC 2.5.1.47). Catalysed by cysteine synthase: cysK (CJ010_15040).
- L-Serine <=> 5,10-Methylenetetrahydromethanopterin. L-Serine + 5,6,7,8-Tetrahydromethanopterin <=> 5,10-Methylenetetrahydromethanopterin + Glycine + H2O (R09099, EC 2.1.2.1). Catalysed by glycine hydroxymethyltransferase: glyA.
- 2-Phospho-D-glycerate <=> 3-Phospho-D-glycerate (R01518, EC 5.4.2.11). Catalysed by 2,3-bisphosphoglycerate-dependent phosphoglycerate mutase: gpmA (CJ010_17630); 2,3-bisphosphoglycerate-dependent phosphoglycerate mutase: CJ010_17580.
- alpha-D-Glucose 6-phosphate <=> beta-D-Fructose 6-phosphate (R02740, EC 5.3.1.9). Catalysed by glucose-6-phosphate isomerase: CJ010_12020.
- Toluate <=> cis-1,2-Dihydroxy-4-methylcyclohexa-3,5-diene-1-carboxylate. Toluate + Oxygen + NADPH + H+ <=> cis-1,2-Dihydroxy-4-methylcyclohexa-3,5-diene-1-carboxylate + NADP+ (R05291, EC 1.14.12.-). Catalysed by benzoate/toluate 1,2-dioxygenase reductase component: CJ010_12775.
- 4-Maleylacetoacetate <=> 4-Fumarylacetoacetate (R03181, EC 5.2.1.2). Catalysed by maleylacetoacetate isomerase: maiA (CJ010_22505).
- 2,5-Dihydroxybenzoate <=> Maleylpyruvate. 2,5-Dihydroxybenzoate + Oxygen <=> Maleylpyruvate (R02656, EC 1.13.11.4). Catalysed by gentisate 1,2-dioxygenase: CJ010_15155.
- Maleylpyruvate <=> 3-Fumarylpyruvate (R03868, EC 5.2.1.4). Catalysed by maleylpyruvate isomerase: maiA (CJ010_15170).
- 3-Fumarylpyruvate <=> Fumarate + Pyruvate. 3-Fumarylpyruvate + H2O <=> Fumarate + Pyruvate (R01085, EC 3.7.1.20). Catalysed by fumarylpyruvate hydrolase: CJ010_15160.
- 4-Hydroxybenzoate <=> Phenol. 4-Hydroxybenzoate <=> Phenol + CO2 (R01238, EC 4.1.1.61). Catalysed by flavin prenyltransferase: CJ010_24040.
- 3,4-Dihydroxybenzoate <=> 4-Carboxy-2-hydroxymuconate semialdehyde. 3,4-Dihydroxybenzoate + Oxygen <=> 4-Carboxy-2-hydroxymuconate semialdehyde (R01632, EC 1.13.11.8). Catalysed by protocatechuate 4,5-dioxygenase, alpha chain: CJ010_15920, ligA (CJ010_16065); protocatechuate 4,5-dioxygenase, beta chain: CJ010_15915, CJ010_16060.
- Formate <=> CO2. Formate + NAD+ <=> H+ + CO2 + NADH (R00519, EC 1.17.1.9). Catalysed by formate dehydrogenase major subunit: CJ010_18815, CJ010_21140; formate dehydrogenase iron-sulfur subunit: CJ010_21135; formate dehydrogenase subunit gamma: CJ010_21125; formate dehydrogenase beta subunit: CJ010_18820.
- 4-Hydroxybenzoate <=> 3,4-Dihydroxybenzoate. 4-Hydroxybenzoate + Oxygen + NADPH + H+ <=> 3,4-Dihydroxybenzoate + NADP+ + H2O (R01298, EC 1.14.13.2). Catalysed by p-hydroxybenzoate 3-monooxygenase: pobA (CJ010_15295).
- Benzoyl-CoA <=> 2,3-Epoxy-2,3-dihydrobenzoyl-CoA. Benzoyl-CoA + NADPH + H+ + Oxygen <=> 2,3-Epoxy-2,3-dihydrobenzoyl-CoA + NADP+ + H2O (R09555, EC 1.14.13.208). Catalysed by benzoyl-CoA 2,3-epoxidase subunit A: boxA (CJ010_18915); benzoyl-CoA 2,3-epoxidase subunit B: boxB (CJ010_18910).
- 4-Hydroxybenzoate <=> 4-Hydroxybenzoyl-CoA. 4-Hydroxybenzoyl-CoA + H2O <=> 4-Hydroxybenzoate + CoA (R01301, EC 3.1.2.23). Catalysed by 4-hydroxybenzoyl-CoA thioesterase: CJ010_12615, CJ010_15705, CJ010_18845.
- Benzoate <=> Benzoyl-CoA. ATP + Benzoate + CoA <=> AMP + Diphosphate + Benzoyl-CoA (R01422, EC 6.2.1.25). Catalysed by benzoate-CoA ligase: CJ010_18885.
- 3-Hydroxybenzoate <=> 2,5-Dihydroxybenzoate. 3-Hydroxybenzoate + Oxygen + NADH + H+ <=> 2,5-Dihydroxybenzoate + NAD+ + H2O (R02589, EC 1.14.13.24). Catalysed by 3-hydroxybenzoate 6-monooxygenase: CJ010_15165.
- Benzoate <=> (1R,6S)-1,6-Dihydroxycyclohexa-2,4-diene-1-carboxylate. Benzoate + NADPH + H+ + Oxygen <=> (1R,6S)-1,6-Dihydroxycyclohexa-2,4-diene-1-carboxylate + NADP+ (R05622, EC 1.14.12.10). Catalysed by benzoate/toluate 1,2-dioxygenase reductase component: CJ010_12775.
- 2,3-Dihydroxytoluene <=> 2-Hydroxy-6-keto-2,4-heptadienoate. 2,3-Dihydroxytoluene + Oxygen <=> 2-Hydroxy-6-keto-2,4-heptadienoate (R04089, EC 1.13.11.2). Catalysed by catechol 2,3-dioxygenase: CJ010_12185, CJ010_12275, CJ010_15240.
- Methylamine <=> Formaldehyde. Methylamine + H2O + 2 Amicyanin <=> Formaldehyde + Ammonia + 2 Reduced amicyanin + 2 H+ (R00606, EC 1.4.9.1). Catalysed by methylamine dehydrogenase light chain: CJ010_14330; methylamine dehydrogenase heavy chain: CJ010_14345.
- S-(Hydroxymethyl)glutathione <=> S-Formylglutathione. S-(Hydroxymethyl)glutathione + NAD+ <=> S-Formylglutathione + NADH + H+ (R06983, EC 1.1.1.284). Catalysed by S-(hydroxymethyl)glutathione dehydrogenase / alcohol dehydrogenase: CJ010_21935.
- S-Formylglutathione <=> Formate. S-Formylglutathione + H2O <=> Formate + Glutathione (R00527, EC 3.1.2.12). Catalysed by S-formylglutathione hydrolase: fghA (CJ010_21940).
- Toluene <=> o-Cresol. Toluene + Oxygen + NADH + H+ <=> o-Cresol + NAD+ + H2O (R03560, EC 1.14.13.243). Catalysed by phenol/toluene 2-monooxygenase (NADH) P3/A3: CJ010_12205, CJ010_15255; phenol/toluene 2-monooxygenase (NADH) P1/A1: CJ010_12195, CJ010_15265; phenol/toluene 2-monooxygenase (NADH) P2/A2: CJ010_12200, CJ010_15260; phenol/toluene 2-monooxygenase (NADH) P4/A4: CJ010_12210, CJ010_15250; phenol/toluene 2-monooxygenase (NADH) P5/A5: CJ010_12215, CJ010_15245; phenol/toluene 2-monooxygenase (NADH) P0/A0: CJ010_12190, CJ010_15270.
- o-Cresol <=> 2,3-Dihydroxytoluene. o-Cresol + Oxygen + NADH + H+ <=> 2,3-Dihydroxytoluene + NAD+ + H2O (R03608, EC 1.14.13.243). Catalysed by phenol/toluene 2-monooxygenase (NADH) P3/A3: CJ010_12205, CJ010_15255; phenol/toluene 2-monooxygenase (NADH) P1/A1: CJ010_12195, CJ010_15265; phenol/toluene 2-monooxygenase (NADH) P2/A2: CJ010_12200, CJ010_15260; phenol/toluene 2-monooxygenase (NADH) P4/A4: CJ010_12210, CJ010_15250; phenol/toluene 2-monooxygenase (NADH) P5/A5: CJ010_12215, CJ010_15245; phenol/toluene 2-monooxygenase (NADH) P0/A0: CJ010_12190, CJ010_15270.
- Toluene <=> 3-Cresol. Toluene + Oxygen + NADPH + H+ <=> 3-Cresol + NADP+ + H2O (R03562, EC 1.14.13.-). Catalysed by toluene monooxygenase system protein A: CJ010_11520; toluene monooxygenase system protein B: CJ010_11515; toluene monooxygenase system ferredoxin subunit: CJ010_11510, CJ010_16420; toluene monooxygenase system protein D: CJ010_11505; toluene monooxygenase system protein E: CJ010_11500; toluene monooxygenase electron transfer component: CJ010_11495.
- 3-Hydroxybenzaldehyde <=> 3-Hydroxybenzoate. 3-Hydroxybenzaldehyde + NAD+ + H2O <=> 3-Hydroxybenzoate + NADH + H+ (R07667, EC 1.2.1.28). Catalysed by benzaldehyde dehydrogenase (NAD): CJ010_15400.
- Toluene <=> 4-Cresol. Toluene + NADH + H+ + Oxygen <=> 4-Cresol + NAD+ + H2O (R05666, EC 1.14.13.236). Catalysed by toluene monooxygenase system protein A: CJ010_11520; toluene monooxygenase system protein B: CJ010_11515; toluene monooxygenase system ferredoxin subunit: CJ010_11510, CJ010_16420; toluene monooxygenase system protein D: CJ010_11505; toluene monooxygenase system protein E: CJ010_11500; toluene monooxygenase electron transfer component: CJ010_11495.
- 4-Cresol <=> 4-Hydroxybenzaldehyde. 4-Cresol + 4 Oxidized azurin + H2O <=> 4-Hydroxybenzaldehyde + 4 Reduced azurin + 4 H+ (R02675, EC 1.17.9.1). Catalysed by 4-cresol dehydrogenase (hydroxylating) flavoprotein subunit: CJ010_19535.
- 4-Hydroxybenzaldehyde <=> 4-Hydroxybenzoate. 4-Hydroxybenzaldehyde + NAD+ + H2O <=> 4-Hydroxybenzoate + NADH + H+ (R01293, EC 1.2.1.28). Catalysed by benzaldehyde dehydrogenase (NAD): CJ010_15400.
- L-Aspartate 4-semialdehyde <=> (2S,4S)-4-Hydroxy-2,3,4,5-tetrahydrodipicolinate. L-Aspartate 4-semialdehyde + Pyruvate <=> (2S,4S)-4-Hydroxy-2,3,4,5-tetrahydrodipicolinate + H2O (R10147, EC 4.3.3.7). Catalysed by 4-hydroxy-tetrahydrodipicolinate synthase: CJ010_06610.
- 2-Hydroxy-5-carboxymethylmuconate semialdehyde <=> 5-Carboxymethyl-2-hydroxymuconate. 2-Hydroxy-5-carboxymethylmuconate semialdehyde + NADP+ + H2O <=> 5-Carboxymethyl-2-hydroxymuconate + NADPH + H+ (R04419, EC 1.1.1.312). Catalysed by 2-hydroxy-4-carboxymuconate semialdehyde hemiacetal dehydrogenase: CJ010_16055.
- 2-Oxohept-3-enedioate <=> 2,4-Dihydroxyhept-2-enedioate. 2-Oxohept-3-enedioate + H2O <=> 2,4-Dihydroxyhept-2-enedioate (R04132, EC 4.2.1.-). Catalysed by 2-oxo-hept-3-ene-1,7-dioate hydratase: hpaH (CJ010_16640).
- 3-Hydroxypimeloyl-CoA <=> 3-Oxopimeloyl-CoA. 3-Hydroxypimeloyl-CoA + NAD+ <=> 3-Oxopimeloyl-CoA + NADH + H+ (R05305, EC 1.1.1.35). Catalysed by 3-hydroxyacyl-CoA dehydrogenase / enoyl-CoA hydratase / 3-hydroxybutyryl-CoA epimerase: CJ010_03195; 3-hydroxyacyl-CoA dehydrogenase: CJ010_03210.
- 3-Oxopimeloyl-CoA <=> Glutaryl-CoA. 3-Oxopimeloyl-CoA + CoA <=> Glutaryl-CoA + Acetyl-CoA (R05586, EC 2.3.1.16). Catalysed by acetyl-CoA acyltransferase: CJ010_11565, CJ010_03215.
- Xanthine <=> Urate. Xanthine + NAD+ + H2O <=> Urate + NADH + H+ (R02103, EC 1.17.1.4). Catalysed by xanthine dehydrogenase small subunit: xdhA (CJ010_13990); xanthine dehydrogenase large subunit: xdhB (CJ010_13995).
- 5-Hydroxyisourate <=> 5-Hydroxy-2-oxo-4-ureido-2,5-dihydro-1H-imidazole-5-carboxylate. 5-Hydroxyisourate + H2O <=> 5-Hydroxy-2-oxo-4-ureido-2,5-dihydro-1H-imidazole-5-carboxylate (R06601, EC 3.5.2.17). Catalysed by 5-hydroxyisourate hydrolase: uraH (CJ010_07155), uraH (CJ010_14585), CJ010_14590.
- (S)-Allantoin <=> Allantoate. (S)-Allantoin + H2O <=> Allantoate (R02425, EC 3.5.2.5). Catalysed by allantoinase: CJ010_07135.
- Allantoate <=> (S)-Ureidoglycolate + Urea. Allantoate + H2O <=> (S)-Ureidoglycolate + Urea (R02422, EC 3.5.3.4). Catalysed by allantoicase: alc (CJ010_07105), alc (CJ010_07130).
- Urea <=> HCO3- + Ammonia. Urea + 2 H2O <=> HCO3- + 2 Ammonia (R13420, EC 3.5.1.5). Catalysed by urease subunit alpha: ureC (CJ010_21250); urease subunit beta: CJ010_21255; urease subunit gamma: ureA (CJ010_21260).
- Ammonia <=> L-Glutamine. ATP + L-Glutamate + Ammonia <=> ADP + Orthophosphate + L-Glutamine (R00253, EC 6.3.1.2). Catalysed by glutamine synthetase: CJ010_07340.
- (S)-Allantoin <=> (R)(-)-Allantoin (R03925, EC 5.1.99.3). Catalysed by allantoin racemase: CJ010_07120.
- Acrylic acid <=> Acrylamide. Acrylic acid + Ammonia <=> Acrylamide + H2O (R05551, EC 3.5.1.4). Catalysed by amidase: CJ010_11215, CJ010_12755.
- Sulfate <=> Adenylyl sulfate. ADP + Sulfate <=> Orthophosphate + Adenylyl sulfate (R00530, EC 2.7.7.5). Catalysed by sulfate adenylyltransferase (ADP) / ATP adenylyltransferase: CJ010_09390.
- 3'-Phosphoadenylyl sulfate <=> Adenylyl sulfate. 3'-Phosphoadenylyl sulfate + H2O <=> Adenylyl sulfate + Orthophosphate (R00508, EC 3.1.3.7). Catalysed by 3'(2'), 5'-bisphosphate nucleotidase: cysQ (CJ010_21685).
- Sulfite <=> Sulfate. Sulfite + Quinone + H2O <=> Sulfate + Hydroquinone (R11487, EC 1.8.5.6). Catalysed by sulfite dehydrogenase (quinone) subunit SoeB: CJ010_11610.
- O-Succinyl-L-homoserine + Hydrogen sulfide <=> L-Homocysteine + Succinate (R01288, EC 2.5.1.-). Catalysed by O-succinylhomoserine sulfhydrylase: CJ010_06370.
- Anthranilate <=> Anthraniloyl-CoA. ATP + Anthranilate + CoA <=> AMP + Diphosphate + Anthraniloyl-CoA (R00982, EC 6.2.1.32). Catalysed by 2-aminobenzoate-CoA ligase: CJ010_12950.
- Anthraniloyl-CoA <=> 2-Amino-5-oxocyclohex-1-enecarbonyl-CoA. Anthraniloyl-CoA + Oxygen + 2 NADH + 2 H+ <=> 2-Amino-5-oxocyclohex-1-enecarbonyl-CoA + H2O + 2 NAD+ (R03998, EC 1.14.13.40). Catalysed by anthraniloyl-CoA monooxygenase: CJ010_12640.
- Anthraniloyl-CoA <=> 2-Amino-5-oxocyclohex-1-enecarbonyl-CoA. Anthraniloyl-CoA + Oxygen + 2 NADPH + 2 H+ <=> 2-Amino-5-oxocyclohex-1-enecarbonyl-CoA + H2O + 2 NADP+ (R03999, EC 1.14.13.40). Catalysed by anthraniloyl-CoA monooxygenase: CJ010_12640.
- Nitrogen <=> Ammonia. 16 ATP + Nitrogen + 8 Reduced ferredoxin + 8 H+ + 16 H2O <=> 16 Orthophosphate + 16 ADP + 8 Oxidized ferredoxin + 2 Ammonia + Hydrogen (R05185, EC 1.18.6.1). Catalysed by nitrogenase molybdenum-iron protein alpha chain: nifD; nitrogenase iron protein NifH: nifH; nitrogenase molybdenum-iron protein beta chain: nifK.
- Thiosulfate <=> Sulfite. Thiosulfate + Cyanide ion <=> Sulfite + Thiocyanate (R01931, EC 2.8.1.1). Catalysed by thiosulfate/3-mercaptopyruvate sulfurtransferase: CJ010_11160, CJ010_17330.
- Parapyruvate <=> Pyruvate. Parapyruvate <=> 2 Pyruvate (R00008, EC 4.1.3.17). Catalysed by 4-hydroxy-4-methyl-2-oxoglutarate aldolase: ligK (CJ010_16080).
- D-Glucose 1-phosphate <=> UDP-glucose. UTP + D-Glucose 1-phosphate <=> Diphosphate + UDP-glucose (R00289, EC 2.7.7.9). Catalysed by UTP--glucose-1-phosphate uridylyltransferase: galU (CJ010_13015).
- UDP-glucose <=> UDP-glucuronate. UDP-glucose + H2O + 2 NAD+ <=> UDP-glucuronate + 2 NADH + 2 H+ (R00286, EC 1.1.1.22). Catalysed by UDPglucose 6-dehydrogenase: CJ010_06480, CJ010_14175.
- 4-Carboxy-4-hydroxy-2-oxoadipate <=> Pyruvate + Oxaloacetate. 4-Carboxy-4-hydroxy-2-oxoadipate <=> Oxaloacetate + Pyruvate (R00350, EC 4.1.3.17). Catalysed by 4-hydroxy-4-methyl-2-oxoglutarate aldolase: ligK.
- O-Phospho-L-serine <=> L-Serine. O-Phospho-L-serine + H2O <=> L-Serine + Orthophosphate (R00582, EC 3.1.3.3). Catalysed by phosphoserine phosphatase: serB (CJ010_11705); phosphoserine / homoserine phosphotransferase: CJ010_22800.

This pathway is Microbial metabolism in diverse environments - Azoarcus sp. DD4.
KEGG pathway azr01120
